One subsystem of KBase model GCF_000010665.1, a genome-scale metabolic model of Solidesulfovibrio magneticus RS-1: 18 reactions and 29 genes.
The model file names no subsystems; reactions are grouped by the subsystem or pathway that their identifiers have in BiGG, VMH, KEGG or MetaCyc, so a group may be only a fragment of its pathway.

- ATP + Oxaloacetate => ADP + CO2 + Phosphoenolpyruvate in the cytosol. ATP:oxaloacetate carboxy-lyase (transphosphorylating;phosphoenolpyruvate-forming) (EC 4.1.1.49), encoded by DMR_RS12780. KEGG R00341.
- ATP + Pyruvate <=> ADP + Phosphoenolpyruvate + H+ in the cytosol. ATP:pyruvate 2-O-phosphotransferase (EC 2.7.1.40), encoded by DMR_RS02415. KEGG R00200.
- 2-Phospho-D-glycerate <=> H2O + Phosphoenolpyruvate in the cytosol. 2-phospho-D-glycerate hydro-lyase (phosphoenolpyruvate-forming) (EC 4.2.1.11), encoded by DMR_RS05320. KEGG R00658.
- NAD + Phosphate + Glyceraldehyde3-phosphate <=> NADH + H+ + 1,3-Bisphospho-D-glycerate in the cytosol. D-Glyceraldehyde-3-phosphate:NAD+ oxidoreductase(phosphorylating) (EC 1.2.1.12, 1.2.1.59), encoded by DMR_RS13845 and DMR_RS09040. KEGG R01061.
- ATP + 3-Phosphoglycerate <=> ADP + 1,3-Bisphospho-D-glycerate in the cytosol. ATP:3-phospho-D-glycerate 1-phosphotransferase (EC 2.7.2.3), encoded by DMR_RS08625. KEGG R01512.
- H2O + 1,3-Bisphospho-D-glycerate => Phosphate + H+ + 3-Phosphoglycerate in the cytosol. 3-Phospho-D-glyceroyl phosphate phosphohydrolase (EC 3.6.1.7), encoded by DMR_RS21070. KEGG R01515.
- 2-Phospho-D-glycerate <=> 3-Phosphoglycerate in the cytosol. 2-Phospho-D-glycerate 2,3-phosphomutase (EC 5.4.2.1, 5.4.2.11, 5.4.2.12), encoded by DMR_RS14985 or DMR_RS12145 or DMR_RS13940. KEGG R01518.
- Glyceraldehyde3-phosphate <=> Glycerone-phosphate in the cytosol. D-glyceraldehyde-3-phosphate aldose-ketose-isomerase (EC 5.3.1.1), encoded by DMR_RS08630. KEGG R01015.
- ADPglucose + glycogen(n-1) <=> ADP + Glycogen in the cytosol. glycogen synthase (ADPGlc) (EC 2.4.1.21), encoded by DMR_RS10905.
- ATP + beta-D-Glucose <=> ADP + H+ + beta-D-Glucose 6-phosphate in the cytosol. ATP:beta-D-glucose 6-phosphotransferase (EC 2.7.1.1, 2.7.1.2), encoded by DMR_RS04990. KEGG R01600.
- beta-D-Glucose 6-phosphate <=> D-fructose-6-phosphate in the cytosol. beta-D-Glucose 6-phosphate ketol-isomerase (EC 5.3.1.9), encoded by DMR_RS10890. KEGG R03321.
- D-glucose-6-phosphate <=> beta-D-Glucose 6-phosphate in the cytosol. alpha-D-Glucose 6-phosphate ketol-isomerase (EC 5.1.3.15, 5.3.1.9), encoded by DMR_RS10890. KEGG R02739.
- NAD + Ethanol <=> NADH + H+ + Acetaldehyde in the cytosol. Ethanol:NAD+ oxidoreductase (EC 1.1.1.1, 1.1.1.71), encoded by DMR_RS00750 and DMR_RS00995 and DMR_RS13320 and DMR_RS09930 and DMR_RS07805 and DMR_RS04015. KEGG R00754.
- TPP + Acetaldehyde <=> 2-Hydroxyethyl-ThPP in the cytosol. rxn00544 (EC 4.1.1.1), encoded by DMR_RS12560. KEGG R00755.
- H2O + NAD + Acetaldehyde => NADH + Acetate + 2 H+ in the cytosol. Acetaldehyde:NAD+ oxidoreductase (EC 1.2.1.3, 1.2.1.5), encoded by DMR_RS22425. KEGG R00710.
- ATP + CoA + Acetate <=> PPi + AMP + Acetyl-CoA + H+ in the cytosol. Acetate:CoA ligase (AMP-forming) (EC 6.2.1.1), encoded by DMR_RS08345 and DMR_RS03150. KEGG R00235.
- Pyruvate + TPP + H+ => CO2 + 2-Hydroxyethyl-ThPP in the cytosol. pyruvate:thiamin diphosphate acetaldehydetransferase (decarboxylating) (EC 1.2.4.1, 2.2.1.6, 4.1.1.1), encoded by DMR_RS12560 or (DMR_RS16120 and DMR_RS10370 and DMR_RS10375). KEGG R00014.
- Glucose-1-phosphate <=> D-glucose-6-phosphate in the cytosol. alpha-D-Glucose 1-phosphate 1,6-phosphomutase (EC 5.4.2.2, 5.4.2.5), encoded by DMR_RS12130 and DMR_RS12980. KEGG R08639.

Genes: DMR_RS12780, DMR_RS12560, DMR_RS02415, DMR_RS13845, DMR_RS09040, DMR_RS22425, DMR_RS10890, DMR_RS08630, DMR_RS10905, DMR_RS04990, DMR_RS08625, DMR_RS14985, DMR_RS12145, DMR_RS13940, DMR_RS21070, DMR_RS00750, DMR_RS00995, DMR_RS13320, DMR_RS09930, DMR_RS07805, DMR_RS04015, DMR_RS16120, DMR_RS10370, DMR_RS10375, DMR_RS05320, DMR_RS08345, DMR_RS03150, DMR_RS12130, DMR_RS12980

Subsystem: Glycolysis / Gluconeogenesis